Phosphate and sulfur in an organism or community that the file does not name
Subsystem of 997_or_mb1_mdr_rdr_dp_mb2_lib_bz_fix (JorgeAEP/JorgeEspejel_MasterThesis), a genome-scale metabolic model of an organism or community that the file does not name. It holds 8 reactions and 2 genes.
The model file names no subsystems; reactions are grouped by the subsystem or pathway that their identifiers have in BiGG, VMH, KEGG or MetaCyc, so a group may be only a fragment of its pathway.

reaction | equation | compartment | EC | gene rule | PMID
FMN dependent monooxygenase  ethanesulfonate | O2 + Ethanesulfonate + Flavin mononucleotide reduced => Acetaldehyde + FMN + H+ + H2O + Sulfite | cytosol | - | HOBPFJ_04027 | -
Sulfite reductase  NADPH2 | 3 H2O + Hydrogen sulfide + 3 NADP+ <=> 5 H+ + 3 NADPH + Sulfite | cytosol | 1.8.1.2 | HOBPFJ_01266 | -
FMN dependent monooxygenase  butanesulfonate | O2 + Butanesulfonate + Flavin mononucleotide reduced => Butanal + FMN + H+ + H2O + Sulfite | cytosol | - | HOBPFJ_04027 | -
FMN dependent monooxygenase  hexanesulfonate | O2 + Flavin mononucleotide reduced + Hexanesulfonate => FMN + H+ + H2O + Sulfite + Hexanal | cytosol | - | HOBPFJ_04027 | -
FMN dependent monooxygenase  taurine | O2 + Taurine + Flavin mononucleotide reduced => FMN + H+ + H2O + Sulfite + Aminoacetaldehyde C2H5NO | cytosol | - | HOBPFJ_04027 | -
FMN dependent monooxygenase  sulfoacetate | O2 + Flavin mononucleotide reduced + Sulfoacetate => FMN + Glyoxylate + H+ + H2O + Sulfite | cytosol | - | HOBPFJ_04027 | -
FMN dependent monooxygenase  isethionate | O2 + Flavin mononucleotide reduced + Isethionate => FMN + Glycolaldehyde + H+ + H2O + Sulfite | cytosol | - | HOBPFJ_04027 | -
FmnRD dependent monooxygenase  methanesulfonate | Methanesulfonate + O2 + Flavin mononucleotide reduced => Formaldehyde + FMN + H+ + H2O + Sulfite | cytosol | - | HOBPFJ_04027 | -

Genes: HOBPFJ_04027, HOBPFJ_01266